One subsystem of Lactobacillus casei strain W14 (Tjmoutinho/Lactobacillus), a genome-scale metabolic model of Lacticaseibacillus casei: 3 reactions and 1 gene.
The model file names no subsystems; reactions are grouped by the subsystem or pathway that their identifiers have in BiGG, VMH, KEGG or MetaCyc, so a group may be only a fragment of its pathway.

1. rxn07875, EC 1.2.1.-, 1.2.1.86
   H2O + NAD + Geranial ⇌ NADH + 2 H+ + Geranic acid  (cytosol)
   Genes: 1582__SBML_DOTVSBML_DOT__peg_._2331

2. rxn07876, EC 1.2.1.-
   H2O + NAD + (R)-(+)-Citronellal ⇌ NADH + 2 H+ + Citronellate  (cytosol)
   Genes: 1582__SBML_DOTVSBML_DOT__peg_._2331

3. rxn07885, EC 1.2.1.-
   H2O + NAD + (S)-(-)-Citronellal ⇌ NADH + 2 H+ + Citronellate  (cytosol)
   Genes: 1582__SBML_DOTVSBML_DOT__peg_._2331

Subsystem: Geraniol degradation